Pathway: Toluene degradation - Streptomyces sp. RLB1-33
KEGG pathway strl00623
Organism: Streptomyces sp. RLB1-33 (Prokaryotes > Bacteria > Actinomycetota > Streptomyces)
Genes are placed on KEGG's reference pathway by orthology. The organism may not use every step.
Class: Metabolism > Xenobiotics biodegradation and metabolism

[Toluene degradation, toluene => benzoate (module M00538, partly present)]
(1) Toluene => Benzyl alcohol. Reaction R02550. No gene is listed for this step.
(2) Benzyl alcohol => Benzaldehyde. Benzyl alcohol + NAD+ <=> Benzaldehyde + NADH + H+ (R01763, EC 1.1.1.90). Catalysed by aryl-alcohol dehydrogenase: HEP84_46205.
(3) Benzaldehyde => Benzoate. Benzaldehyde + NAD+ + H2O <=> Benzoate + NADH + H+ (R01419, EC 1.2.1.28). Catalysed by benzaldehyde dehydrogenase (NAD): HEP84_45060.

[Further reactions]
* 3-Hydroxybenzaldehyde => 3-Hydroxybenzoate. 3-Hydroxybenzaldehyde + NAD+ + H2O <=> 3-Hydroxybenzoate + NADH + H+ (R07667, EC 1.2.1.28). Catalysed by benzaldehyde dehydrogenase (NAD): HEP84_45060.
* 4-Hydroxybenzaldehyde => 4-Hydroxybenzoate. 4-Hydroxybenzaldehyde + NAD+ + H2O <=> 4-Hydroxybenzoate + NADH + H+ (R01293, EC 1.2.1.28). Catalysed by benzaldehyde dehydrogenase (NAD): HEP84_45060.
* 4-Methylcatechol => 3-Methyl-cis,cis-hexadienedioate. 4-Methylcatechol + Oxygen <=> 3-Methyl-cis,cis-hexadienedioate (R05299, EC 1.13.11.1). Catalysed by catechol 1,2-dioxygenase: HEP84_53825.
* 2-Chloro-5-methylmaleylacetate => 5-Methylmaleylacetate. 2-Chloro-5-methylmaleylacetate + NADH + H+ <=> 5-Methylmaleylacetate + NAD+ + Hydrochloric acid (R09223, EC 1.3.1.32). Catalysed by maleylacetate reductase: HEP84_44165, HEP84_53820.
* 5-Methylmaleylacetate => 2-Methyl-3-oxoadipate. 5-Methylmaleylacetate + NADH + H+ <=> 2-Methyl-3-oxoadipate + NAD+ (R09224, EC 1.3.1.32). Catalysed by maleylacetate reductase: HEP84_44165, HEP84_53820.
